Generated from BioCyc Pathway/Genome Database (SystemsBioinformatics/pub-data): L-phenylalanine degradation I (aerobic)
Organism: an organism or community that the file does not name
3 reactions and 1 gene.

1. (6R)-6-(L-erythro-1,2-dihydroxypropyl)-5,6,7,8-tetrahydro-4a-hydroxypterin hydro-lyase [(6R)-6-(L-erythro-1,2-dihydroxypropyl)-7,8-dihydro-6H-pterin-forming], EC 4.2.1.96
   (6R)-4a-hydroxy-tetrahydrobiopterin → L-erythro-7,8-dihydrobiopterin + H2O  (CCO-CYTOSOL)
   Genes: BP3325
   Note: BIOCYC: RXN-7908

2. RXN-7909, EC 1.5.1.-
   L-erythro-7,8-dihydrobiopterin + NADH + H+ → (6R)-L-erythro-5,6,7,8-tetrahydrobiopterin + NAD+  (CCO-CYTOSOL)
   Note: BIOCYC: RXN-7909

3. RXN66-569, EC 1.14.16.1
   (6R)-L-erythro-5,6,7,8-tetrahydrobiopterin + oxygen + L-phenylalanine → (6R)-4a-hydroxy-tetrahydrobiopterin + L-tyrosine  (CCO-CYTOSOL)
   Note: BIOCYC: RXN66-569